One subsystem of SRR9222218.asm1 (Gibbons-Lab/2021_microbiome_course_data), a genome-scale metabolic model of an organism or community that the file does not name: 4 reactions and 1 gene.
The model file names no subsystems; reactions are grouped by the subsystem or pathway that their identifiers have in BiGG, VMH, KEGG or MetaCyc, so a group may be only a fragment of its pathway.

1. Benzoylsuccinyl-CoA thiolase
   CoA + 4 H+ + O-Succinylbenzoyl-CoA ⇌ Benzoyl-CoA + Succinyl-CoA  (cytosol)
   MetaNetX MNXR96324

2. Benzyl alcohol dehydrogenase, EC 1.1.1.1, 1.1.1.21, 1.1.1.90
   Benzyl alcohol + NAD+ ⇌ Benzaldehyde + H+ + NADH  (cytosol)
   Genes: k141_224_24
   KEGG R01487, R01763; MetaNetX MNXR96362

3. Benzaldehyde dehydrogenase, EC 1.2.1.28, 1.2.1.29
   Benzaldehyde + H2O + NAD+ ⇌ Benzoate + 2 H+ + NADH  (cytosol)
   Rhea 11840, 11841; KEGG R01419, R01486; MetaNetX MNXR96365

4. Benzoate CoA ligase, EC 6.2.1.25
   ATP + Benzoate + CoA + 4 H+ → AMP + Benzoyl-CoA + Diphosphate  (cytosol)
   Rhea 10132, 10133; KEGG R01422; MetaNetX MNXR96223

Subsystem: Aromatic Compound degradation